# Cobalamin transport and metabolism - Dechloromonas sp. TW-R-39-2
KEGG pathway dech04980
Organism: Dechloromonas sp. TW-R-39-2 (Prokaryotes > Bacteria > Betaproteobacteria > Dechloromonas)
Derived from the reference map by orthology, which does not show that the pathway is active here.
Class: Organismal Systems > Digestive system

Interactions and regulation (reference wiring, genes placed by orthology):
  GBK02_05715 [MMAB] activates Cob(II)alamin by binding.
  Cobamide coenzyme activates scpA.
  Cobamide coenzyme binds meaB.
  meaB binds scpA.

Genes:
  GBK02_05715: cob(I)yrinic acid a,c-diamide adenosyltransferase [K00798; EC 2.5.1.17]
  meaB (GBK02_00995): methylmalonyl Co-A mutase-associated GTPase MeaB [K07588; EC 3.6.5.-]
  scpA (GBK02_01000): methylmalonyl-CoA mutase [K01847; EC 5.4.99.2]
  metH (GBK02_02020): methionine synthase [K00548; EC 2.1.1.13]
